UTI89 (AuReMe/MeneVal): Bifidobacterium shunt
Organism: an organism or community that the file does not name
12 reactions and 32 genes.

1. transketolase II (1TRANSKETO-RXN)
   D-sedoheptulose 7-phosphate + D-glyceraldehyde 3-phosphate <=> D-ribose 5-phosphate + D-xylulose 5-phosphate  (cytosol)
   Genes: (UTI89_C2789 and UTI89_C4400) or (UTI89_C3323) or (UTI89_C4400) or (UTI89_C2789)

2. ribose 5-phosphate isomerase B (RIB5PISOM-RXN)
   D-ribose 5-phosphate <=> D-ribulose 5-phosphate  (cytosol)
   Genes: (UTI89_C3300) or (UTI89_C4685)

3. D-ribulose-5-phosphate 3-epimerase (RIBULP3EPIM-RXN)
   D-ribulose 5-phosphate <=> D-xylulose 5-phosphate  (cytosol)
   Genes: (UTI89_C3884) or (UTI89_C4681)

4. enolase (2PGADEHYDRAT-RXN)
   2-phospho-D-glycerate <=> H2O + phosphoenolpyruvate  (cytosol)
   Genes: (UTI89_C1768) or (UTI89_C3148) or (UTI89_C4552)

5. pyruvate kinase I (PEPDEPHOS-RXN)
   H+ + phosphoenolpyruvate + ADP => pyruvate + ATP  (cytosol)
   Genes: (UTI89_C2058) or (UTI89_C1868)

6. 2,3-bisphosphoglycerate-independent phosphoglycerate mutase (3PGAREARR-RXN)
   2-phospho-D-glycerate <=> 3-phospho-D-glycerate  (cytosol)
   Genes: (UTI89_C4157) or (UTI89_C0752) or (UTI89_C5168)

7. phosphoglycerate kinase (PHOSGLYPHOS-RXN)
   3-phospho-D-glycerate + ATP <=> 3-phospho-D-glyceroyl phosphate + ADP  (cytosol)
   Genes: UTI89_C3309

8. glyceraldehyde-3-phosphate dehydrogenase A (GAPOXNPHOSPHN-RXN)
   D-glyceraldehyde 3-phosphate + phosphate + NAD+ <=> H+ + 3-phospho-D-glyceroyl phosphate + NADH  (cytosol)
   Genes: (UTI89_C1638) or (UTI89_C1975)

9. acetate kinase (ACETATEKIN-RXN)
   ATP + acetate <=> ADP + acetyl phosphate  (cytosol)
   Genes: (UTI89_C2579) or (UTI89_C3550) or (UTI89_C2052)

10. putative NAGC-like transcriptional regulator (GLUCOKIN-RXN)
   D-glucopyranose + ATP => D-glucopyranose 6-phosphate + ADP + H+  (cytosol)
   Genes: (UTI89_C1781) or (UTI89_C1247) or (UTI89_C2720) or (UTI89_C0670) or (UTI89_C1393) or (UTI89_C1392) or (UTI89_C3652)

11. glucose-6-phosphate isomerase (PGLUCISOM-RXN)
   D-glucopyranose 6-phosphate <=> β-D-fructofuranose 6-phosphate  (cytosol)
   Genes: UTI89_C4593

12. transaldolase B (TRANSALDOL-RXN)
   D-sedoheptulose 7-phosphate + D-glyceraldehyde 3-phosphate <=> β-D-fructofuranose 6-phosphate + D-erythrose 4-phosphate  (cytosol)
   Genes: (UTI89_C0009) or (UTI89_C2788) or (UTI89_C0828)